Organism: Homo sapiens
Category: Metabolite Pathway / Metabolic

Reactions
1. NADH + Dihydroxyacetone phosphate + Hydrogen Ion => NAD + Glycerol 3-phosphate; enzyme: Glycerol-3-phosphate dehydrogenase [NAD(+)], cytoplasmic (GPD1)
2. Isononadecanoyl-CoA + Glycerol 3-phosphate => Coenzyme A + LPA(i-19:0/0:0); enzyme: Glycerol-3-phosphate acyltransferase 1, mitochondrial (GPAM)
3. LPA(i-19:0/0:0) + Docosanoyl-CoA => Coenzyme A + PA(i-19:0/22:0); enzyme: 1-acyl-sn-glycerol-3-phosphate acyltransferase alpha (AGPAT1)
4. Water + PA(i-19:0/22:0) => DG(i-19:0/22:0/0:0) + Phosphate; enzyme: Phosphatidate phosphatase LPIN1 (LPIN1)
5. Stearoyl-CoA + DG(i-19:0/22:0/0:0) => Coenzyme A + TG(i-19:0/22:0/18:0); enzyme: Diacylglycerol O-acyltransferase 1 (DGAT1)

Linked pathways
Glycolysis via Dihydroxyacetone phosphate

Proteins
Glycerol-3-phosphate acyltransferase 1, mitochondrial (GPAM, Q9HCL2); Glycerol-3-phosphate dehydrogenase [NAD(+)], cytoplasmic (GPD1, P21695); 1-acyl-sn-glycerol-3-phosphate acyltransferase alpha (AGPAT1, Q99943); Diacylglycerol O-acyltransferase 1 (DGAT1, O75907); Phosphatidate phosphatase LPIN1 (LPIN1, Q14693)

Metabolites
Coenzyme A; DG(i-19:0/22:0/0:0); Dihydroxyacetone phosphate; Docosanoyl-CoA; Glycerol 3-phosphate; Hydrogen Ion; Isononadecanoyl-CoA; LPA(i-19:0/0:0); NAD; NADH; PA(i-19:0/22:0); Phosphate; Stearoyl-CoA; TG(i-19:0/22:0/18:0); Water

Summary
A triglyceride (TG, triacylglycerol, TAG, or triacylglyceride) is an ester derived from glycerol and three fatty acids. Triglycerides are the main constituents of body fat in humans and other animals, as well as vegetable fat. They are also present in the blood to enable the bidirectional transference of adipose fat and blood glucose from the liver, and are a major component of human skin oils. (Wikipedia) De novo biosynthesis of triglycerides is also known as the phosphatidic acid pathway, and it is mainly associated with the liver and adipose tissue. All membrane-localized enzymes are coloured dark green in the image. First, dihydroxyacetone phosphate (or glycerone phosphate) from glycolysis is used by the cytosolic enzyme glycerol-3-phosphate dehydrogenase [NAD(+)] to synthesize sn-glycerol 3-phosphate. Second, the mitochondrial outer membrane enzyme glycerol-3-phosphate acyltransferase esterifies an acyl-group to the sn-1 position of sn-glycerol 3-phosphate to form 1-acyl-sn-glycerol 3-phosphate (lysophosphatidic acid or LPA). The next three steps are localized to the endoplasmic reticulum membrane. The enzyme 1-acyl-sn-glycerol-3-phosphate acyltransferase converts LPA into phosphatidic acid (1,2-diacyl-sn-glycerol 3-phosphate) by esterifying an acyl-group to the sn-2 position of the glycerol backbone. Next, magnesium-dependent phosphatidate phosphatase catalyzes the conversion of phosphatidic acid into diacylglycerol. Last, the enzyme diacylglycerol O-acyltransferase synthesizes triacylglycerol from diacylglycerol and a fatty acyl-CoA.

References
PMID 18238778, PMID 21873652, PMID 16214399, PMID 8944226, PMID 24549054, PMID 7772607, PMID 14702039, PMID 17974005

Pathway: De Novo Triacylglycerol Biosynthesis TG(i-19:0/22:0/18:0) (SMP0039652, PW040556)